One subsystem of Path2Models BMID000000141700, a genome-scale metabolic model of Lactobacillus amylovorus (strain GRL 1112): 13 reactions and 18 genes.
The model assigns no subsystems; reactions are grouped by the KEGG pathway of their KEGG reaction, so a group may be only a fragment of its pathway. Arrows are two-way because the pipeline did not curate directions.

- H2O + sn-glycero-3-phosphoethanolamine zwitterion <-> H(+) + ethanolamine + sn-glycerol 3-phosphate(2-) in the intracellular. sn-Glycero-3-phosphoethanolamine glycerophosphohydrolase (EC 3.1.4.2, 3.1.4.46), encoded by LA2_00595 or LA2_02660. KEGG R01470.
- CoA + 1-acyl-sn-glycerol 3-phosphate <-> acyl-CoA + sn-glycerol 3-phosphate(2-) in the intracellular. acyl-CoA:sn-glycerol-3-phosphate 1-O-acyltransferase (EC 2.3.1.15), encoded by LA2_06280 or LA2_07370 or MetaCyc_GI0Z_1453_MONOMER. KEGG R00851.
- a 1,2-diacylglycerol-3-phosphate + CoA <-> 1-acyl-sn-glycerol 3-phosphate + acyl-CoA in the intracellular. acyl-CoA:1-acyl-sn-glycerol-3-phosphate 2-O-acyltransferase (EC 2.3.1.51), encoded by LA2_07185 or MetaCyc_GI0Z_1418_MONOMER. KEGG R02241.
- H(+) + NADH(2-) + glycerone phosphate <-> sn-glycerol 3-phosphate(2-) + NAD(+) in the intracellular. sn-Glycerol-3-phosphate:NAD+ 2-oxidoreductase (EC 1.1.1.261, 1.1.1.8, 1.1.1.94), encoded by LA2_03495. KEGG R00842.
- H(+) + NADPH + glycerone phosphate <-> NADP(+) + sn-glycerol 3-phosphate(2-) in the intracellular. sn-Glycerol-3-phosphate:NADP+ 2-oxidoreductase (EC 1.1.1.261, 1.1.1.94), encoded by LA2_03495 or MetaCyc_GI0Z_731_MONOMER. KEGG R00844.
- H2O + L-alpha-glycerophosphocholine <-> H(+) + sn-glycerol 3-phosphate(2-) + choline in the intracellular. sn-Glycero-3-phosphocholine glycerophosphohydrolase (EC 3.1.4.2, 3.1.4.46), encoded by LA2_00595 or LA2_02660. KEGG R01030.
- H(+) + CMP + 3-(3-sn-phosphatidyl)-sn-glycerol 1-phosphate <-> a CDP-diacylglycerol + sn-glycerol 3-phosphate(2-) in the intracellular. CDP-diacylglycerol:sn-glycerol-3-phosphate 3-phosphatidyltransferase (EC 2.7.8.5), encoded by LA2_03430 or MetaCyc_GI0Z_718_MONOMER. KEGG R01801.
- H(+) + diphosphate(3-) + a CDP-diacylglycerol <-> H(+) + a 1,2-diacylglycerol-3-phosphate + CTP(3-) in the intracellular. CTP:phosphatidate cytidyltransferase (EC 2.7.7.41), encoded by LA2_07150 or MetaCyc_GI0Z_1411_MONOMER. KEGG R01799.
- 1,2-diacyl-sn-glycerol + phosphate <-> a 1,2-diacylglycerol-3-phosphate + H2O in the intracellular. 1,2-diacyl-sn-glycerol 3-phosphate phosphohydrolase (EC 3.1.3.4, 3.1.3.81), encoded by MetaCyc_GI0Z_1793_MONOMER. KEGG R02239.
- H(+) + diphosphate(3-) + CDP-glycerol(2-) <-> H(+) + CTP(3-) + sn-glycerol 3-phosphate(2-) in the intracellular. CTP:sn-glycerol-3-phosphate cytidylyltransferase (EC 2.7.7.39), encoded by MetaCyc_GI0Z_587_MONOMER. KEGG R00856.
- H(+) + CMP + a cardiolipin <-> a CDP-diacylglycerol + sn-glycerol 3-phosphate(2-) in the intracellular. CDP-diacylglycerol:phosphatidylglycerol 3-phosphatidyltransferase (EC 2.7.8.-, 2.7.8.5), encoded by LA2_00690 or LA2_06965 or MetaCyc_GI0Z_142_MONOMER. KEGG R02030.
- alditol + a cardiolipin <-> 2 sn-glycerol 3-phosphate(2-) in the intracellular. R07390 (EC 2.7.8.-), encoded by LA2_00690 or LA2_06965 or MetaCyc_GI0Z_142_MONOMER. KEGG R07390.
- H2O + 3-(3-sn-phosphatidyl)-sn-glycerol 1-phosphate <-> sn-glycerol 3-phosphate(2-) + phosphate in the intracellular. Phosphatidylglycerophosphate phosphohydrolase (EC 3.1.3.27), no gene assigned. KEGG R02029.

Genes: LA2_07185, MetaCyc_GI0Z_1418_MONOMER, LA2_06280, LA2_07370, MetaCyc_GI0Z_1453_MONOMER, LA2_00595, LA2_02660, LA2_03495, MetaCyc_GI0Z_731_MONOMER, LA2_07150, MetaCyc_GI0Z_1411_MONOMER, LA2_03430, MetaCyc_GI0Z_718_MONOMER, LA2_00690, LA2_06965, MetaCyc_GI0Z_142_MONOMER, MetaCyc_GI0Z_1793_MONOMER, MetaCyc_GI0Z_587_MONOMER

Subsystem: Glycerophospholipid metabolism